One subsystem of Volvox_carteri_SEED_model (dengxiao01/model_contorl), a genome-scale metabolic model of Volvox carteri: 21 reactions and 15 genes.
The model file names no subsystems; reactions are grouped by the subsystem or pathway that their identifiers have in BiGG, VMH, KEGG or MetaCyc, so a group may be only a fragment of its pathway.

- 2-Oxoglutarate + L-Alanine <-> Pyruvate + L-Glutamate in the mitochondria_0. L-Alanine:2-oxoglutarate aminotransferase (EC 2.6.1.2), encoded by Vocar20014793m or Vocar20009456m.
- L-Alanine + Glyoxalate <-> Pyruvate + Glycine in the mitochondria_0. L-Alanine:glyoxylate aminotransferase (EC 2.6.1.44), encoded by Vocar20014793m or Vocar20001369m or Vocar20007983m.
- ATP + NH3 + L-Glutamate -> ADP + Phosphate + L-Glutamine + H+ in the mitochondria_0. L-Glutamate:ammonia ligase (ADP-forming) (EC 6.3.1.2), encoded by Vocar20014850m or Vocar20009412m.
- 2-Oxoglutarate + L-Aspartate <-> L-Glutamate + Oxaloacetate in the mitochondria_0. L-Aspartate:2-oxoglutarate aminotransferase (EC 2.6.1.1), encoded by Vocar20006194m or Vocar20003594m or Vocar20009272m.
- 2 H2O + NAD + 1-Pyrroline-5-carboxylate <-> NADH + L-Glutamate + H+ in the mitochondria_0. 1 pyrroline 5 carboxylate dehydrogenase m0 (EC 1.5.1.12), encoded by Vocar20003852m.
- 2-Oxoglutarate + L-Alanine <-> Pyruvate + L-Glutamate in the peroxisome_0. L-Alanine:2-oxoglutarate aminotransferase (EC 2.6.1.2), encoded by Vocar20014793m or Vocar20009456m.
- L-Alanine + Glyoxalate <-> Pyruvate + Glycine in the peroxisome_0. L-Alanine:glyoxylate aminotransferase (EC 2.6.1.44), encoded by Vocar20014793m or Vocar20001369m or Vocar20007983m.
- 2-Oxoglutarate + L-Aspartate <-> L-Glutamate + Oxaloacetate in the peroxisome_0. L-Aspartate:2-oxoglutarate aminotransferase (EC 2.6.1.1), encoded by Vocar20006194m or Vocar20003594m or Vocar20009272m.
- L-Alanine + Glyoxalate <-> Pyruvate + Glycine in the stroma_0. L-Alanine:glyoxylate aminotransferase (EC 2.6.1.44), encoded by Vocar20014793m or Vocar20001369m or Vocar20007983m.
- 2-Oxoglutarate + L-Alanine <-> Pyruvate + L-Glutamate in the stroma_0. L-Alanine:2-oxoglutarate aminotransferase (EC 2.6.1.2), encoded by Vocar20014793m or Vocar20009456m.
- NAD + 2 L-Glutamate <-> NADH + 2-Oxoglutarate + L-Glutamine + H+ in the stroma_0. L-glutamate:NAD+ oxidoreductase (transaminating) (EC 1.4.1.14), encoded by Vocar20013497m.
- 2-Oxoglutarate + L-Aspartate <-> L-Glutamate + Oxaloacetate in the stroma_0. L-Aspartate:2-oxoglutarate aminotransferase (EC 2.6.1.1), encoded by Vocar20006194m or Vocar20003594m or Vocar20009272m.
- ATP + NH3 + L-Glutamate -> ADP + Phosphate + L-Glutamine + H+ in the stroma_0. L-Glutamate:ammonia ligase (ADP-forming) (EC 6.3.1.2), encoded by Vocar20014850m or Vocar20009412m.
- ATP + L-Aspartate + Citrulline -> PPi + AMP + 2 H+ + L-Argininosuccinate in the stroma_0. L-Citrulline:L-aspartate ligase (AMP-forming) (EC 6.3.4.5), encoded by Vocar20005531m.
- L-Argininosuccinate <-> L-Arginine + Fumarate in the stroma_0. 2 Nomega L argininosuccinate arginine lyase fumarate forming d0 (EC 4.3.2.1), encoded by Vocar20010177m.
- H2O + NADP + L-Glutamate <-> NADPH + NH3 + 2-Oxoglutarate + H+ in the cytosol_0. L-Glutamate:NADP+ oxidoreductase (deaminating) (EC 1.4.1.3, 1.4.1.4), encoded by unknown gene.
- 2-Oxoglutarate + L-Alanine <-> Pyruvate + L-Glutamate in the cytosol_0. L-Alanine:2-oxoglutarate aminotransferase (EC 2.6.1.2), encoded by Vocar20014793m or Vocar20009456m.
- ATP + NH3 + L-Glutamate -> ADP + Phosphate + L-Glutamine + H+ in the cytosol_0. L-Glutamate:ammonia ligase (ADP-forming) (EC 6.3.1.2), encoded by Vocar20014850m or Vocar20009412m.
- H2O + L-Glutamine -> NH3 + L-Glutamate in the cytosol_0. L-Glutamine amidohydrolase (EC 3.5.1.2, 3.5.1.38, 6.3.5.4), encoded by Vocar20000553m.
- 2-Oxoglutarate + L-Aspartate <-> L-Glutamate + Oxaloacetate in the cytosol_0. L-Aspartate:2-oxoglutarate aminotransferase (EC 2.6.1.1), encoded by Vocar20006194m or Vocar20003594m or Vocar20009272m.
- H2O + ATP + L-Aspartate + L-Glutamine -> PPi + AMP + L-Glutamate + 2 H+ + L-Asparagine in the cytosol_0. L-aspartate:L-glutamine amido-ligase (AMP-forming) (EC 6.3.5.4), encoded by Vocar20007365m.

Subsystem: Alanine, aspartate and glutamate metabolism